# Cardiolipin Biosynthesis CL(a-13:0/a-17:0/a-17:0/i-15:0)[rac] (SMP0366217)

Organism: Homo sapiens
Category: Metabolite Pathway / Metabolic

## Reactions among these elements
1. Dihydroxyacetone phosphate + NADH => Glycerol 3-phosphate + NAD; catalyst: Glycerol-3-phosphate dehydrogenase [NAD(+)], cytoplasmic (GPD1)
2. Anteisotridecanoyl-CoA + Glycerol 3-phosphate => Coenzyme A + LysoPA(a-13:0/0:0); catalyst: Glycerol-3-phosphate acyltransferase (GPAM)
3. LysoPA(a-13:0/0:0) + Anteisoheptadecanoyl-CoA => PA(a-13:0/a-17:0) + Coenzyme A; catalyst: 1-Acyl-sn-glycerol-3-phosphate acyltransferase epsilon (AGPAT5)
4. Cytidine triphosphate + PA(a-13:0/a-17:0) => Pyrophosphate + CDP-DG(a-13:0/a-17:0); catalyst: Phosphatidate cytidylyltransferase 2 (CDS2)
5. CDP-DG(a-13:0/a-17:0) + Glycerol 3-phosphate => PGP(a-13:0/a-17:0) + Cytidine monophosphate; catalyst: CDP-diacylglycerol--glycerol-3-phosphate 3-phosphatidyltransferase, mitochondrial (PGS1)

## Proteins
Glycerol-3-phosphate dehydrogenase [NAD(+)], cytoplasmic (GPD1, P21695); 1-Acyl-sn-glycerol-3-phosphate acyltransferase epsilon (AGPAT5, Q9NUQ2); Phosphatidate cytidylyltransferase 2 (CDS2, O95674); CDP-diacylglycerol--glycerol-3-phosphate 3-phosphatidyltransferase, mitochondrial (PGS1, Q32NB8); Phosphatidylglycerophosphatase and protein-tyrosine phosphatase 1 (PTPMT1, Q8WUK0); Cardiolipin synthase (CRLS1, Q9UJA2); Glycerol-3-phosphate acyltransferase

## Genes in the diagram
GPAM

## Metabolites
Anteisoheptadecanoyl-CoA; Anteisotridecanoyl-CoA; CDP-DG(a-13:0/a-17:0); CDP-DG(a-17:0/i-15:0); Coenzyme A; Cytidine monophosphate; Cytidine triphosphate; Dihydroxyacetone phosphate; Glycerol 3-phosphate; Hydrogen Ion; LysoPA(a-13:0/0:0); NAD; NADH; PA(a-13:0/a-17:0); PG(16:0/16:0); PGP(a-13:0/a-17:0); Phosphate; Pyrophosphate; Water

## Summary
Cardiolipin (CL) is an important component of the inner mitochondrial membrane where it constitutes about 20% of the total lipid composition. It is essential for the optimal function of numerous enzymes that are involved in mitochondrial energy metabolism (Wikipedia). Cardiolipin biosynthesis occurs mainly in the mitochondria, but there also exists an alternative synthesis route for CDP-diacylglycerol that takes place in the endoplasmic reticulum. This second route may supplement this pathway. All membrane-localized enzymes are coloured dark green in the image. First, dihydroxyacetone phosphate (or glycerone phosphate) from glycolysis is used by the cytosolic enzyme glycerol-3-phosphate dehydrogenase [NAD(+)] to synthesize sn-glycerol 3-phosphate. Second, the mitochondrial outer membrane enzyme glycerol-3-phosphate acyltransferase esterifies an acyl-group to the sn-1 position of sn-glycerol 3-phosphate to form 1-acyl-sn-glycerol 3-phosphate (lysophosphatidic acid or LPA). Third, the enzyme 1-acyl-sn-glycerol-3-phosphate acyltransferase converts LPA into phosphatidic acid (PA or 1,2-diacyl-sn-glycerol 3-phosphate) by esterifying an acyl-group to the sn-2 position of the glycerol backbone. PA is then transferred to the inner mitochondrial membrane to continue cardiolipin synthesis. Fourth, magnesium-dependent phosphatidate cytidylyltransferase catalyzes the conversion of PA into CDP-diacylglycerol. Fifth, CDP-diacylglycerol--glycerol-3-phosphate 3-phosphatidyltransferase synthesizes phosphatidylglycerophosphate (PGP). Sixth, phosphatidylglycerophosphatase and protein-tyrosine phosphatase dephosphorylates PGP to form phosphatidylglycerol (PG). Last, cardiolipin synthase catalyzes the synthesis of cardiolipin by transferring a phosphatidyl group from a second CDP-diacylglycerol to PG. It requires a divalent metal cation cofactor.

## References
PMID 16678169, PMID 21173190, PMID 22409430, PMID 18238778, PMID 16460752, PMID 24549054, PMID 7772607, PMID 14702039, PMID 17974005